Aminoacyl-tRNA biosynthesis in an organism or community that the file does not name
Subsystem of workspaceWorkingMsiModel25Aug (franciscozorrilla/Chalmers-iGEM2018), a genome-scale metabolic model of an organism or community that the file does not name. It holds 20 reactions.

- m01371c + m03081c + m03101c => m01334c + m02421c + m02759c. HMR_5130 (EC 6.1.1.1), no gene assigned.
- m01307c + m01371c + m03063c => m01334c + m02335c + m02759c. HMR_5131 (EC 6.1.1.7), no gene assigned.
- m01365c + m01371c + m03064c => m01334c + m02340c + m02759c. HMR_5132 (EC 6.1.1.19), no gene assigned.
- m01369c + m01371c + m03065c => m01334c + m02341c + m02759c. HMR_5133 (EC 6.1.1.22), no gene assigned.
- m01370c + m01371c + m03066c => m01334c + m02342c + m02759c. HMR_5134 (EC 6.1.1.12), no gene assigned.
- m01371c + m01628c + m03067c => m01334c + m02351c + m02759c. HMR_5135 (EC 6.1.1.16), no gene assigned.
- m01371c + m01975c + m03068c => m01334c + m02376c + m02759c. HMR_5136 (EC 6.1.1.18), no gene assigned.
- m01371c + m01974c + m03069c => m01334c + m02377c + m02759c. HMR_5137 (EC 6.1.1.17), no gene assigned.
- m01371c + m01986c + m03070c => m01334c + m02006c + m02759c. HMR_5138 (EC 6.1.1.14), no gene assigned.
- m01371c + m02125c + m03071c => m01334c + m02380c + m02759c. HMR_5139 (EC 6.1.1.21), no gene assigned.
- m01371c + m02184c + m03072c => m01334c + m02401c + m02759c. HMR_5140 (EC 6.1.1.5), no gene assigned.
- m01371c + m02360c + m03073c => m01334c + m02404c + m02759c. HMR_5141 (EC 6.1.1.4), no gene assigned.
- m01371c + m02426c + m03074c => m01334c + m02405c + m02759c. HMR_5142 (EC 6.1.1.6), no gene assigned.
- m01371c + m02471c + m03075c => m01334c + m02408c + m02759c. HMR_5143 (EC 6.1.1.10), no gene assigned.
- m01371c + m02724c + m03076c => m01334c + m02412c + m02759c. HMR_5145 (EC 6.1.1.20), no gene assigned.
- m01371c + m02770c + m03077c => m01334c + m02415c + m02759c. HMR_5146 (EC 6.1.1.15), no gene assigned.
- m01371c + m02896c + m03078c => m01334c + m02416c + m02759c. HMR_5147 (EC 6.1.1.11), no gene assigned.
- m01371c + m02993c + m03079c => m01334c + m02419c + m02759c. HMR_5148 (EC 6.1.1.3), no gene assigned.
- m01371c + m03080c + m03089c => m01334c + m02420c + m02759c. HMR_5149 (EC 6.1.1.2), no gene assigned.
- m01371c + m03082c + m03135c => m01334c + m02423c + m02759c. HMR_5150 (EC 6.1.1.9), no gene assigned.